AGORA2 Escherichia coli KTE222: Others
Organism: Escherichia coli KTE222
6 reactions and 8 genes.

- L-Carnitinyl-CoA <=> crotonobetainyl-CoA + H2O in the cytosol. Carnityl-CoA dehydratse (EC 4.2.1.149), encoded by A17I_RS13050 or WP_000004404.1.
- 2,3-Dihydroxybenzoate + ATP + H+ => (2,3-Dihydroxybenzoyl)adenylate + Diphosphate in the cytosol. 2,3-dihydroxybenzoate adenylate synthase (EC 2.7.7.58), encoded by A17I_RS10365.
- L-Arginyl-Protein + H2O + H+ <=> Ammonium + Protein L-citrulline in the cytosol. Protein arginine iminohydrolase, encoded by A17I_RS10960.
- NADP+ + Protein dithiol <=> H+ + NADPH + Protein disulfide in the cytosol. NADPH protein-disulfide oxidoreductase, encoded by A17I_RS14725.
- ATP + Dephospho-CoA + H+ <=> Adenine + 2-(5-triphosphoribosyl)-3-dephospho-CoA in the cytosol. triphosphoribosyl-dephospho-CoA synthase, encoded by WP_001295473.1 or A17I_RS00880.
- H2O + Peptide-L-methionine + Oxidized thioredoxin <=> Peptide-L-methionine (R)-S-oxide + Reduced thioredoxin in the cytosol. Peptide-methionine thioredoxin-disulfide S-oxidoreductase, encoded by A17I_RS04415.